33010.11 (emmamglass/PATHGENN): Selenocompound metabolism
Organism: Cutibacterium avidum
7 reactions and 18 genes.
The model file names no subsystems; reactions are grouped by the subsystem or pathway that their identifiers have in BiGG, VMH, KEGG or MetaCyc, so a group may be only a fragment of its pathway.
Gene identifiers with a prefix, such as rop:ROP_09870, appear to be sequence matches in KEGG and can belong to other species.

1. ATP:selenate adenylyltransferase (rxn23129_c), EC 2.7.7.4
   Selenate + ATP <-> PPi + Adenylylselenate  (cytosol)
   Genes: rop:ROP_09870 or dvn:HQ394_03370 or ndk:I601_1780 or brk:CWS35_01960 or nio:NITINOP_1277 or rpx:Rpdx1_0803

2. Hydrogen selenide:NADP+ oxidoreductase (rxn32752_c), EC 1.8.1.-, 1.8.1.9
   Selenite + 3 NADPH + 4 H+ <-> Selenide + 3 H2O + 3 NADP  (cytosol)
   Genes: tfa:BW733_11380 or sync:CB0101_05815 or nad:NCTC11293_04798 or pra:PALO_10745 or tac:Ta0984 or goc:CXX93_12790

3. Selenide,Water Dikinase (rxn27531_c), EC 2.7.9.3
   H2O + ATP + Selenide <-> Selenophosphate + Phosphate + AMP + H+  (cytosol)
   Genes: mbs:MRBBS_2005

4. methaneselenol:NADP+ oxidoreductase (rxn16213_c), EC 1.8.1.9
   Methylselenic acid + 2 NADPH + 3 H+ <-> Methaneselenol + 2 H2O + 2 NADP  (cytosol)
   Genes: tfa:BW733_11380 or sync:CB0101_05815 or nad:NCTC11293_04798 or pra:PALO_10745 or tac:Ta0984 or goc:CXX93_12790

5. O-phosphorylhomoserine phosphate-lyase (adding selenocysteine) (rxn31264_c), EC 2.5.1.48
   O-Phosphorylhomoserine + Selenocysteine <-> Phosphate + Selenocystathionine  (cytosol)
   Genes: pra:PALO_08685

6. Selenocystathionine L-homocysteine-lyase (deaminating) (rxn03379_c), EC 4.4.1.8
   Selenocystathionine + H2O <-> Selenohomocysteine + NH3 + Pyruvate  (cytosol)
   Genes: tez:BKM78_06195 or pra:PALO_11410

7. 5-methyltetrahydropteroyltri-L-glutamate:L-selenohomocysteine Se-methyltransferase (rxn16206_c), EC 2.1.1.13, 2.1.1.14
   5-Methyltetrahydropteroyltri-L-glutamate + Selenohomocysteine <-> Tetrahydropteroyltri-L-glutamate + Selenomethionine  (cytosol)
   Genes: pra:PALO_04960 or daa:AKL17_2636